Pathway: beta-Alanine metabolism - Sulfurospirillum diekertiae ACSTCE
KEGG pathway sult00410
Organism: Sulfurospirillum diekertiae ACSTCE (Prokaryotes > Bacteria > Campylobacterota > Sulfurospirillum)
Genes are placed on KEGG's reference pathway by orthology. The organism may not use every step.
Only part of this genome's gene assignments is listed here.
Class: Metabolism > Metabolism of other amino acids

[Reactions]
3-Aminopropanal => beta-Alanine. 3-Aminopropanal + NAD+ + H2O <=> beta-Alanine + NADH + H+ (R00904, EC 1.2.1.3). Catalysed by aldehyde dehydrogenase (NAD+): FA592_08015.
4-Aminobutyraldehyde => 4-Aminobutanoate. 4-Aminobutyraldehyde + NAD+ + H2O <=> 4-Aminobutanoate + NADH + H+ (R02549, EC 1.2.1.3). Catalysed by aldehyde dehydrogenase (NAD+): FA592_08015.
